One subsystem of Stanieria-Cyanosphaera (paromita98/RECONSTRUCTION-OF-GENOME-SCALE-METABOLIC-MODEL), a genome-scale metabolic model of Stanieria cyanosphaera: 96 reactions and 9 genes.

1. Butanoate:CoA ligase (AMP-forming), EC 6.2.1.3
   ATP + CoA + Butyrate => PPi + H+ + AMP + Butyryl-CoA  (cytosol)

2. Palmitate:CoA ligase (AMP-forming), EC 6.2.1.3
   ATP + CoA + Palmitate => PPi + H+ + AMP + Palmitoyl-CoA  (cytosol)

3. FACOAL140(ISO), EC 6.2.1.3
   ATP + CoA + fa1 => PPi + AMP + fa1coa  (cytosol)

4. FACOAL150(anteiso), EC 6.2.1.3
   ATP + CoA + fa4 => PPi + AMP + fa4coa  (cytosol)

5. FACOAL150(ISO), EC 6.2.1.3
   ATP + CoA + fa3 => PPi + AMP + fa3coa  (cytosol)

6. FACOAL160(ISO), EC 6.2.1.3
   ATP + CoA + fa6 => PPi + AMP + fa6coa  (cytosol)

7. FACOAL170(anteiso), EC 6.2.1.3
   ATP + CoA + fa12 => PPi + AMP + fa12coa  (cytosol)

8. FACOAL170(ISO), EC 6.2.1.3
   ATP + CoA + fa11 => PPi + AMP + fa11coa  (cytosol)

9. Dodecanoyl-[acyl-carrier protein]:malonyl-CoA C-acyltransferase(decarboxylating, oxoacyl- and enoyl-reducing), EC 2.3.1.86
   H+ + NADH + (2E)-Dodecenoyl-[acp] => NAD + Dodecanoyl-ACP  (cytosol)
   Genes: NC_019748_1_245773_247245 or NC_019748_1_2806645_2807409

10. dodecanoyl-[acyl-carrier-protein]:malonyl-[acyl-carrier-protein] C-acyltransferase (decarboxylating), EC 2.3.1.179, 2.3.1.41
   H+ + Dodecanoyl-ACP + Malonyl-acyl-carrierprotein- => CO2 + 3-oxotetradecanoyl-acp + ACP  (cytosol)
   Genes: NC_019748_1_1023802_1025031 or NC_019748_1_1466437_1467402 or NC_019748_1_245773_247245

11. (3R)-3-Hydroxytetradecanoyl-[acyl-carrier-protein]:NADP+ oxidoreductase, EC 2.3.1.86
   NADP + HMA <=> H+ + NADPH + 3-oxotetradecanoyl-acp  (cytosol)
   Genes: NC_019748_1_245773_247245 or NC_019748_1_2458423_2459154

12. Dodecanoyl-[acyl-carrier-protein] hydrolase, EC 3.1.2.21
   H2O + Dodecanoyl-ACP => H+ + ACP + ddca  (cytosol)
   Genes: NC_019748_1_3321211_3323508 or NC_019748_1_4736581_4734368 or NC_019765_1_283490_285493 or NC_019765_1_302594_305059

13. acyl-coenzyme A ligase, EC 6.2.1.3
   ATP + CoA + ddca => PPi + H+ + AMP + Lauroyl-CoA  (cytosol)

14. (3R)-3-Hydroxybutanoyl-[acyl-carrier-protein] hydro-lyase, EC 4.2.1.59, 4.2.1.58, 4.2.1.60, 4.2.1.61
   (R)-3-Hydroxybutanoyl-[acyl-carrier protein] => H2O + But-2-enoyl-[acyl-carrier protein]  (cytosol)

15. Butyryl-[acyl-carrier protein]:malonyl-CoA C-acyltransferase(decarboxylating, oxoacyl- and enoyl-reducing), EC 2.3.1.86
   H+ + NADH + But-2-enoyl-[acyl-carrier protein] => NAD + Butyryl-ACP  (cytosol)
   Genes: NC_019748_1_245773_247245 or NC_019748_1_2806645_2807409

16. butyryl-[acyl-carrier protein]:malonyl-[acyl-carrier-protein] C-acyltransferase (decarboxylating), EC 2.3.1.179, 2.3.1.41
   H+ + Butyryl-ACP + Malonyl-acyl-carrierprotein- => CO2 + 3-Oxohexanoyl-[acp] + ACP  (cytosol)
   Genes: NC_019748_1_1023802_1025031 or NC_019748_1_1466437_1467402 or NC_019748_1_245773_247245

17. (3R)-3-Hydroxyhexanoyl-[acyl-carrier-protein]:NADP+ oxidoreductase, EC 2.3.1.86
   NADP + D-3-Hydroxyhexanoyl-[acp] <=> H+ + NADPH + 3-Oxohexanoyl-[acp]  (cytosol)
   Genes: NC_019748_1_245773_247245 or NC_019748_1_2458423_2459154

18. 3-hydroxyacyl-[acyl-carrier-protein] dehydratase (n-C4:0), EC 4.2.1.59, 4.2.1.58, 4.2.1.60, 4.2.1.61
   (R)-3-Hydroxyacyl-[acyl-carrier protein] <=> H2O + But-2-enoyl-[acyl-carrier protein]  (cytosol)

19. (3R)-3-Hydroxybutanoyl-[acyl-carrier-protein] hydro-lyase, EC 2.3.1.86
   D-3-Hydroxyhexanoyl-[acp] <=> H2O + (2E)-Hexenoyl-[acp]  (cytosol)
   Genes: NC_019748_1_245773_247245

20. Hexanoyl-[acyl-carrier protein]:malonyl-CoA C-acyltransferase(decarboxylating, oxoacyl- and enoyl-reducing), EC 2.3.1.86
   H+ + NADH + (2E)-Hexenoyl-[acp] => NAD + Hexanoyl-ACP  (cytosol)
   Genes: NC_019748_1_245773_247245 or NC_019748_1_2806645_2807409

21. hexanoyl-[acyl-carrier protein]:malonyl-[acyl-carrier-protein] C-acyltransferase (decarboxylating), EC 2.3.1.179, 2.3.1.41
   H+ + Hexanoyl-ACP + Malonyl-acyl-carrierprotein- => CO2 + 3-oxooctanoyl-acp + ACP  (cytosol)
   Genes: NC_019748_1_1023802_1025031 or NC_019748_1_1466437_1467402 or NC_019748_1_245773_247245

22. (3R)-3-Hydroxyoctanoyl-[acyl-carrier-protein]:NADP+ oxidoreductase, EC 2.3.1.86
   NADP + (R)-3-Hydroxyoctanoyl-[acyl-carrier protein] <=> H+ + NADPH + 3-oxooctanoyl-acp  (cytosol)
   Genes: NC_019748_1_245773_247245 or NC_019748_1_2458423_2459154

23. (3R)-3-Hydroxypalmitoyl-[acyl-carrier-protein] hydro-lyase, EC 2.3.1.86
   R-3-hydroxypalmitoyl-acyl-carrierprotein- <=> H2O + (2E)-Hexadecenoyl-[acp]  (cytosol)
   Genes: NC_019748_1_245773_247245

24. Hexadecanoyl-[acyl-carrier protein]:malonyl-CoA C-acyltransferase(decarboxylating, oxoacyl- and enoyl-reducing), EC 2.3.1.86
   H+ + NADH + (2E)-Hexadecenoyl-[acp] => NAD + hexadecanoyl-acp  (cytosol)
   Genes: NC_019748_1_245773_247245 or NC_019748_1_2806645_2807409

25. trans hexadecenoyl-[acp] reductase, EC 1.3.1.9
   H+ + NADH + (2E)-Hexadecenoyl-[acp] => NAD + Palmitoyl-ACP  (cytosol)
   Genes: NC_019748_1_2806645_2807409

26. 3-oxoacyl-[acyl-carrier-protein] synthase (n-C18:0), EC 2.3.1.179, 2.3.1.41
   H+ + Malonyl-acyl-carrierprotein- + Palmitoyl-ACP => CO2 + ACP + 3-Oxooctadecanoyl-[acyl-carrier protein]  (cytosol)
   Genes: NC_019748_1_1023802_1025031

27. 3-oxoacyl-[acyl-carrier-protein] reductase (n-C18:0), EC 1.1.1.100
   H+ + NADPH + 3-Oxooctadecanoyl-[acyl-carrier protein] <=> NADP + R-3-Hydroxyoctadecanoyl-acyl-carrierprotein-  (cytosol)
   Genes: NC_019748_1_2458423_2459154

28. 3-hydroxyacyl-[acyl-carrier-protein] dehydratase (n-C18:0), EC 4.2.1.59, 4.2.1.58, 4.2.1.60, 4.2.1.61
   R-3-Hydroxyoctadecanoyl-acyl-carrierprotein- => H2O + trans-octadec-2-enoyl-[acyl-carrier protein]  (cytosol)

29. (3R)-3-Hydroxybutanoyl-[acyl-carrier-protein] hydro-lyase, EC 2.3.1.86
   (R)-3-Hydroxyoctanoyl-[acyl-carrier protein] => H2O + (2E)-Octenoyl-[acp]  (cytosol)
   Genes: NC_019748_1_245773_247245

30. Octanoyl-[acyl-carrier protein]:malonyl-CoA C-acyltransferase(decarboxylating, oxoacyl- and enoyl-reducing), EC 2.3.1.86
   H+ + NADH + (2E)-Octenoyl-[acp] => NAD + Octanoyl-ACP  (cytosol)
   Genes: NC_019748_1_245773_247245 or NC_019748_1_2806645_2807409

31. Octanoyl-[acyl-carrier protein]:malonyl-[acyl-carrier-protein] C-acyltransferase (decarboxylating), EC 2.3.1.179, 2.3.1.41
   H+ + Octanoyl-ACP + Malonyl-acyl-carrierprotein- => CO2 + 3-oxodecanoyl-acp + ACP  (cytosol)
   Genes: NC_019748_1_1023802_1025031 or NC_019748_1_1466437_1467402 or NC_019748_1_245773_247245

32. (3R)-3-Hydroxydecanoyl-[acyl-carrier-protein]:NADP+ oxidoreductase, EC 2.3.1.86
   H+ + NADPH + 3-oxodecanoyl-acp => NADP + (R)-3-Hydroxydecanoyl-[acyl-carrier protein]  (cytosol)
   Genes: NC_019748_1_245773_247245 or NC_019748_1_2458423_2459154

33. (3R)-3-Hydroxybutanoyl-[acyl-carrier-protein] hydro-lyase, EC 2.3.1.86
   (R)-3-Hydroxydecanoyl-[acyl-carrier protein] <=> H2O + (2E)-Decenoyl-[acp]  (cytosol)
   Genes: NC_019748_1_245773_247245

34. Decanoyl-[acyl-carrier protein]:malonyl-CoA C-acyltransferase(decarboxylating, oxoacyl- and enoyl-reducing), EC 2.3.1.86
   H+ + NADH + (2E)-Decenoyl-[acp] => NAD + Decanoyl-ACP  (cytosol)
   Genes: NC_019748_1_245773_247245 or NC_019748_1_2806645_2807409

35. Decanoyl-[acyl-carrier protein]:malonyl-[acyl-carrier-protein] C-acyltransferase (decarboxylating), EC 2.3.1.179, 2.3.1.41
   H+ + Decanoyl-ACP + Malonyl-acyl-carrierprotein- => CO2 + 3-oxododecanoyl-acp + ACP  (cytosol)
   Genes: NC_019748_1_1023802_1025031 or NC_019748_1_1466437_1467402 or NC_019748_1_245773_247245

36. (3R)-3-Hydroxydodecanoyl-[acyl-carrier-protein]:NADP+ oxidoreductase, EC 2.3.1.86
   NADP + D-3-Hydroxydodecanoyl-[acp] <=> H+ + NADPH + 3-oxododecanoyl-acp  (cytosol)
   Genes: NC_019748_1_245773_247245 or NC_019748_1_2458423_2459154

37. fatty-acyl-ACP hydrolase, EC 3.1.2.14
   H2O + Decanoyl-ACP => H+ + ACP + Decanoate  (cytosol)

38. fatty-acid--CoA ligase (decanoate), peroxisomal, EC 6.2.1.3
   ATP + CoA + Decanoate => PPi + H+ + AMP + Decanoyl-CoA  (cytosol)

39. fatty-acyl-ACP hydrolase, EC 3.1.2.14
   H2O + Octanoyl-ACP => H+ + ACP + octanoate  (cytosol)

40. octanoyl-CoA ligase, EC 6.2.1.3
   ATP + CoA + octanoate => PPi + H+ + AMP + Octanoyl-CoA  (cytosol)

41. (3R)-3-Hydroxypalmitoyl-[acyl-carrier-protein] hydro-lyase, EC 2.3.1.86
   HMA <=> H2O + (2E)-Tetradecenoyl-[acp]  (cytosol)
   Genes: NC_019748_1_245773_247245

42. Tetradecanoyl-[acyl-carrier protein]:malonyl-CoA C-acyltransferase(decarboxylating, oxoacyl- and enoyl-reducing), EC 2.3.1.86
   H+ + NADH + (2E)-Tetradecenoyl-[acp] => NAD + Myristoyl-ACP  (cytosol)
   Genes: NC_019748_1_245773_247245 or NC_019748_1_2806645_2807409

43. Tetradecanoyl-[acyl-carrier protein]:malonyl-[acyl-carrier-protein] C-acyltransferase (decarboxylating), EC 2.3.1.179, 2.3.1.41
   H+ + Myristoyl-ACP + Malonyl-acyl-carrierprotein- => CO2 + 3-oxohexadecanoyl-acp + ACP  (cytosol)
   Genes: NC_019748_1_1023802_1025031 or NC_019748_1_1466437_1467402 or NC_019748_1_245773_247245

44. (3R)-3-Hydroxypalmitoyl-[acyl-carrier-protein]:NADP+ oxidoreductase, EC 2.3.1.86
   NADP + R-3-hydroxypalmitoyl-acyl-carrierprotein- <=> H+ + NADPH + 3-oxohexadecanoyl-acp  (cytosol)
   Genes: NC_019748_1_245773_247245 or NC_019748_1_2458423_2459154

45. fatty-acyl-ACP hydrolase, EC 3.1.2.14
   H2O + Myristoyl-ACP => H+ + ACP + Myristic acid  (cytosol)

46. acyl-coenzyme A ligase, EC 6.2.1.3
   ATP + CoA + Myristic acid => PPi + H+ + AMP + Myristoyl-CoA  (cytosol)

47. (3R)-3-Hydroxybutanoyl-[acyl-carrier protein]:NADP+ oxidoreductase, EC 2.3.1.86
   NADP + (R)-3-Hydroxybutanoyl-[acyl-carrier protein] <=> H+ + NADPH + Acetoacetyl-ACP  (cytosol)
   Genes: NC_019748_1_245773_247245 or NC_019748_1_2458423_2459154

48. acyl-[acyl-carrier-protein]:NAD+ oxidoreductase, EC 1.3.1.9
   H+ + NADH + trans-2,3-Dehydroacyl-[acyl-carrier protein] => NAD + Acyl-[acyl-carrier protein]  (cytosol)
   Genes: NC_019748_1_2806645_2807409

49. (3R)-3-Hydroxypalmitoyl-[acyl-carrier protein] hydro-lyase, EC 4.2.1.59, 4.2.1.58, 4.2.1.60, 4.2.1.61
   R-3-hydroxypalmitoyl-acyl-carrierprotein- <=> H2O + 2-Hexadecenoyl-[acyl-carrier protein]  (cytosol)

50. rxn07579, EC 1.3.1.9
   H+ + NADH + (2E)-Octadecenoyl-[acp] => NAD + Stearoyl-[acyl-carrier protein]  (cytosol)
   Genes: NC_019748_1_2806645_2807409

51. RXN-9548, EC 3.1.2.14
   H2O + Stearoyl-[acyl-carrier protein] => H+ + ACP + ocdca  (cytosol)

52. acyl-coenzyme A ligase, EC 6.2.1.3
   ATP + CoA + ocdca => PPi + H+ + AMP + strcoa  (cytosol)

53. 3-oxoacyl-[acyl-carrier-protein] synthase (n-C12:1), EC 2.3.1.179, 2.3.1.41
   H+ + Malonyl-acyl-carrierprotein- + cis-dec-3-enoyl-[acyl-carrier protein] => CO2 + ACP + 3-oxo-cis-dodec-5-enoyl-[acyl-carrier protein]  (cytosol)
   Genes: NC_019748_1_1023802_1025031

54. 3-oxoacyl-[acyl-carrier-protein] reductase (n-C12:1), EC 1.1.1.100
   H+ + NADPH + 3-oxo-cis-dodec-5-enoyl-[acyl-carrier protein] <=> NADP + (R)-3-hydroxy-cis-dodec-5-enoyl-[acyl-carrier protein]  (cytosol)
   Genes: NC_019748_1_2458423_2459154

55. 3-hydroxyacyl-[acyl-carrier-protein] dehydratase (n-C12:1), EC 4.2.1.59, 4.2.1.58, 4.2.1.60, 4.2.1.61
   (R)-3-hydroxy-cis-dodec-5-enoyl-[acyl-carrier protein] => H2O + trans-3-cis-5-dodecenoyl-[acyl-carrier protein]  (cytosol)

56. enoyl-[acyl-carrier-protein] reductase (NADH) (n-C12:1), EC 1.3.1.9
   H+ + NADH + trans-3-cis-5-dodecenoyl-[acyl-carrier protein] <=> NAD + cis-dodec-5-enoyl-[acyl-carrier protein]  (cytosol)
   Genes: NC_019748_1_2806645_2807409

57. 3-oxoacyl-[acyl-carrier-protein] synthase (n-C14:1), EC 2.3.1.179, 2.3.1.41
   H+ + Malonyl-acyl-carrierprotein- + cis-dodec-5-enoyl-[acyl-carrier protein] => CO2 + ACP + 3-oxo-cis-myristol-7-eoyl-[acyl-carrier protein]  (cytosol)
   Genes: NC_019748_1_1023802_1025031

58. 3-oxoacyl-[acyl-carrier-protein] reductase (n-C14:1), EC 1.1.1.100
   H+ + NADPH + 3-oxo-cis-myristol-7-eoyl-[acyl-carrier protein] <=> NADP + (R)-3-hydroxy-cis-myristol-7-eoyl-[acyl-carrier protein]  (cytosol)
   Genes: NC_019748_1_2458423_2459154

59. 3-hydroxyacyl-[acyl-carrier-protein] dehydratase (n-C14:1), EC 4.2.1.59, 4.2.1.58, 4.2.1.60, 4.2.1.61
   (R)-3-hydroxy-cis-myristol-7-eoyl-[acyl-carrier protein] => H2O + trans-3-cis-7-myristoleoyl-[acyl-carrier protein]  (cytosol)

60. enoyl-[acyl-carrier-protein] reductase (NADH) (n-C14:1), EC 1.3.1.9
   H+ + NADH + trans-3-cis-7-myristoleoyl-[acyl-carrier protein] <=> NAD + Tetradecenoyl-ACP  (cytosol)
   Genes: NC_019748_1_2806645_2807409

61. 3-oxoacyl-[acyl-carrier-protein] synthase (n-C16:1), EC 2.3.1.179, 2.3.1.41
   H+ + Malonyl-acyl-carrierprotein- + Tetradecenoyl-ACP => CO2 + ACP + 3-oxo-cis-palm-9-eoyl-[acyl-carrier protein]  (cytosol)
   Genes: NC_019748_1_1023802_1025031

62. 3-oxoacyl-[acyl-carrier-protein] reductase (n-C16:1), EC 1.1.1.100
   H+ + NADPH + 3-oxo-cis-palm-9-eoyl-[acyl-carrier protein] <=> NADP + (R)-3-hydroxy-cis-palm-9-eoyl-[acyl-carrier protein]  (cytosol)
   Genes: NC_019748_1_2458423_2459154

63. 3-hydroxyacyl-[acyl-carrier-protein] dehydratase (n-C16:1), EC 4.2.1.59, 4.2.1.58, 4.2.1.60, 4.2.1.61
   (R)-3-hydroxy-cis-palm-9-eoyl-[acyl-carrier protein] => H2O + trans-3-cis-9-palmitoleoyl-[acyl-carrier protein]  (cytosol)

64. enoyl-[acyl-carrier-protein] reductase (NADH) (n-C16:1), EC 1.3.1.9
   H+ + NADH + trans-3-cis-9-palmitoleoyl-[acyl-carrier protein] <=> NAD + Hexadecenoyl-ACP  (cytosol)
   Genes: NC_019748_1_2806645_2807409

65. 3-oxoacyl-[acyl-carrier-protein] synthase (n-C18:1), EC 2.3.1.179, 2.3.1.41
   H+ + Malonyl-acyl-carrierprotein- + Hexadecenoyl-ACP => CO2 + ACP + 3-oxo-cis-vacc-11-enoyl-[acyl-carrier protein]  (cytosol)
   Genes: NC_019748_1_1023802_1025031

66. 3-oxoacyl-[acyl-carrier-protein] reductase (n-C18:1), EC 1.1.1.100
   H+ + NADPH + 3-oxo-cis-vacc-11-enoyl-[acyl-carrier protein] <=> NADP + (R)-3-hydroxy-cis-vacc-11-enoyl-[acyl-carrier protein]  (cytosol)
   Genes: NC_019748_1_2458423_2459154

67. 3-hydroxyacyl-[acyl-carrier-protein] dehydratase (n-C18:1), EC 4.2.1.59, 4.2.1.58, 4.2.1.60, 4.2.1.61
   (R)-3-hydroxy-cis-vacc-11-enoyl-[acyl-carrier protein] => H2O + trans-3-cis-11-vacceoyl-[acyl-carrier protein]  (cytosol)

68. enoyl-[acyl-carrier-protein] reductase (NADH) (n-C18:1), EC 1.3.1.9
   H+ + NADH + trans-3-cis-11-vacceoyl-[acyl-carrier protein] <=> NAD + Octadecenoyl-ACP  (cytosol)
   Genes: NC_019748_1_2806645_2807409

69. fatty-acid-CoA ligase (decanoate transport via vectoral Co-A coupling), EC 6.2.1.3
   ATP [cytosol] + CoA [cytosol] + H+ [extracellular space] + Decanoate [extracellular space] => PPi [cytosol] + 2 H+ [cytosol] + AMP [cytosol] + Decanoyl-CoA [cytosol]

70. fatty-acid-CoA ligase (dodecanoate transport via vectoral Co-A coupling), EC 6.2.1.3
   ATP [cytosol] + CoA [cytosol] + H+ [extracellular space] + ddca [extracellular space] => PPi [cytosol] + 2 H+ [cytosol] + AMP [cytosol] + Lauroyl-CoA [cytosol]

71. fatty-acid-CoA ligase (tetradecanoate transport via vectoral Co-A coupling), EC 6.2.1.3
   ATP [cytosol] + CoA [cytosol] + H+ [extracellular space] + Myristic acid [extracellular space] => PPi [cytosol] + 2 H+ [cytosol] + AMP [cytosol] + Myristoyl-CoA [cytosol]

72. fatty-acid-CoA ligase (tetradecenoate transport via vectoral Co-A coupling), EC 6.2.1.3
   ATP [cytosol] + CoA [cytosol] + H+ [extracellular space] + tetradecenoate [extracellular space] => PPi [cytosol] + H+ [cytosol] + AMP [cytosol] + Tetradecenoyl-CoA [cytosol]

73. fatty-acid-CoA ligase (hexadecanoate transport via vectoral Co-A coupling), EC 6.2.1.3
   ATP [cytosol] + CoA [cytosol] + H+ [extracellular space] + Palmitate [extracellular space] => PPi [cytosol] + 2 H+ [cytosol] + AMP [cytosol] + Palmitoyl-CoA [cytosol]

74. fatty-acid-CoA ligase (hexadecenoate transport via vectoral Co-A coupling), EC 6.2.1.3
   ATP [cytosol] + CoA [cytosol] + H+ [extracellular space] + hexadecenoate [extracellular space] => PPi [cytosol] + H+ [cytosol] + AMP [cytosol] + Hexadecenoyl-CoA [cytosol]

75. fatty-acid-CoA ligase (octadecanoate transport via vectoral Co-A coupling), EC 6.2.1.3
   ATP [cytosol] + CoA [cytosol] + H+ [extracellular space] + ocdca [extracellular space] => PPi [cytosol] + 2 H+ [cytosol] + AMP [cytosol] + strcoa [cytosol]

76. fatty-acid-CoA ligase (octadecenoate transport via vectoral Co-A coupling), EC 6.2.1.3
   ATP [cytosol] + CoA [cytosol] + H+ [extracellular space] + octadecenoate [extracellular space] => PPi [cytosol] + H+ [cytosol] + AMP [cytosol] + Octadecenoyl-CoA [cytosol]

77. fatty-acid-CoA ligase (hexanoate transport via vectoral Co-A coupling), EC 6.2.1.3
   ATP [cytosol] + CoA [cytosol] + H+ [extracellular space] + Hexanoate [extracellular space] => PPi [cytosol] + 2 H+ [cytosol] + AMP [cytosol] + Hexanoyl-CoA [cytosol]

78. fatty-acid-CoA ligase (octanoate transport via vectoral Co-A coupling), EC 6.2.1.3
   ATP [cytosol] + CoA [cytosol] + H+ [extracellular space] + octanoate [extracellular space] => PPi [cytosol] + 2 H+ [cytosol] + AMP [cytosol] + Octanoyl-CoA [cytosol]

79. fatty-acid--CoA ligase (octadecynoate), EC 6.2.1.3
   ATP + CoA + octadecynoate => PPi + AMP + Octadecynoyl-CoA  (cytosol)

80. fatty-acyl-ACP hydrolase, EC 3.1.2.14
   H2O + Octadecanoyl-ACP => H+ + ACP + ocdca  (cytosol)

81. fatty-acid--CoA ligase (Iso-C16:1), EC 6.2.1.3
   ATP + CoA + Fatty acid (Iso-C16:1) <=> PPi + H+ + AMP + Iso-C16:1 CoA  (cytosol)

82. fatty-acid--CoA ligase (anteiso-C17:1), EC 6.2.1.3
   ATP + CoA + Fatty acid (Anteiso-C17:1) <=> PPi + H+ + AMP + Anteiso-C17:1 CoA  (cytosol)

83. fatty-acid--CoA ligase (Iso-C17:1), EC 6.2.1.3
   ATP + CoA + Fatty acid (Iso-C17:1) <=> PPi + H+ + AMP + Iso-C17:1 CoA  (cytosol)

84. fatty-acid--CoA ligase (Iso-C14:0), EC 6.2.1.3
   ATP + CoA + fa1 => PPi + AMP + Iso-C14:0 CoA  (cytosol)

85. fatty-acid--CoA ligase (anteiso-C15:0), EC 6.2.1.3
   ATP + CoA + fa4 => PPi + AMP + Anteiso-C15:0 CoA  (cytosol)

86. fatty-acid--CoA ligase (Iso-C15:0), EC 6.2.1.3
   ATP + CoA + fa3 => PPi + AMP + Iso-C15:0 CoA  (cytosol)

87. fatty-acid--CoA ligase (Iso-C16:0), EC 6.2.1.3
   ATP + CoA + fa6 => PPi + AMP + Iso-C16:0 CoA  (cytosol)

88. fatty-acid--CoA ligase (Iso-C17:0), EC 6.2.1.3
   ATP + CoA + fa11 => PPi + AMP + Iso-C17:0 CoA  (cytosol)

89. acyl coa transferase (c18:1(c9)), EC 6.2.1.3
   ATP + CoA + Oleate => PPi + H+ + AMP + cis-octadec-9-enoyl-coa  (cytosol)

90. b-ketoacyl synthetase (Iso-C14:0), EC 2.3.1.179, 2.3.1.41
   12 H+ + 8 NADPH + 4 Malonyl-acyl-carrierprotein- + Iso-C6:0 ACP => 4 H2O + 4 CO2 + 8 NADP + 4 ACP + Iso-C14:0 ACP  (cytosol)
   Genes: NC_019748_1_1023802_1025031

91. b-ketoacyl synthetase (Iso-C15:0), EC 2.3.1.179, 2.3.1.41
   12 H+ + 8 NADPH + 4 Malonyl-acyl-carrierprotein- + Iso-C7:0 ACP => 4 H2O + 4 CO2 + 8 NADP + 4 ACP + iso-C15:0 ACP  (cytosol)
   Genes: NC_019748_1_1023802_1025031

92. b-ketoacyl synthetase (C15:0), EC 2.3.1.179, 2.3.1.41
   15 H+ + 10 NADPH + 5 Malonyl-acyl-carrierprotein- + Fatty Acid (n-C5:0 ACP) => 5 H2O + 5 CO2 + 10 NADP + 5 ACP + pentadecanoyl-ACP (n-C15:0ACP)  (cytosol)
   Genes: NC_019748_1_1023802_1025031

93. b-ketoacyl synthetase (Iso-C16:0), EC 2.3.1.179, 2.3.1.41
   15 H+ + 10 NADPH + 5 Malonyl-acyl-carrierprotein- + Iso-C6:0 ACP => 5 H2O + 5 CO2 + 10 NADP + 5 ACP + Iso-C16:0 ACP  (cytosol)
   Genes: NC_019748_1_1023802_1025031

94. b-ketoacyl synthetase (C17:0), EC 2.3.1.179, 2.3.1.41
   18 H+ + 12 NADPH + 6 Malonyl-acyl-carrierprotein- + Fatty Acid (n-C5:0 ACP) => 6 H2O + 6 CO2 + 12 NADP + 6 ACP + heptadecanoyl-ACP (n-C17:0ACP)  (cytosol)
   Genes: NC_019748_1_1023802_1025031

95. MALONYL-ACPDECARBOX-RXN, EC 2.3.1.179, 2.3.1.41
   H+ + Malonyl-acyl-carrierprotein- => CO2 + Acetyl-ACP  (cytosol)
   Genes: NC_019748_1_1023802_1025031

96. Acyl-[acyl-carrier-protein]:malonyl-[acyl-carrier-protein] C-acyltransferase (decarboxylating), EC 2.3.1.179, 2.3.1.41
   H+ + Malonyl-acyl-carrierprotein- + Acetyl-ACP => CO2 + Acetoacetyl-ACP + ACP  (cytosol)
   Genes: NC_019748_1_1023802_1025031 or NC_019748_1_1466437_1467402 or NC_019748_1_245773_247245

Genes: NC_019748_1_245773_247245, NC_019748_1_2806645_2807409, NC_019748_1_2458423_2459154, NC_019748_1_1023802_1025031, NC_019748_1_1466437_1467402, NC_019748_1_3321211_3323508, NC_019748_1_4736581_4734368, NC_019765_1_283490_285493, NC_019765_1_302594_305059

Subsystem: stearate biosynthesis II (bacteria and plants)